Pantothenate and CoA biosynthesis in Coxiella endosymbiont of Amblyomma americanum
Subsystem of KBase model GCF_000815025.1, a genome-scale metabolic model of Coxiella endosymbiont of Amblyomma americanum. It holds 11 reactions and 5 genes.
The model file names no subsystems; reactions are grouped by the subsystem or pathway that their identifiers have in BiGG, VMH, KEGG or MetaCyc, so a group may be only a fragment of its pathway.

1. ATP:pantothenate 4'-phosphotransferase (rxn12510_c0), EC 2.7.1.33
   ATP + PAN ⇌ ADP + H+ + 4-phosphopantothenate  (cytosol)
   Genes: Z664_RS01470

2. (R)-4'-Phosphopantothenate:L-cysteine ligase (rxn09177_c0), EC 6.3.2.5
   CTP + L-Cysteine + 4-phosphopantothenate → PPi + CMP + 2 H+ + (R)-4'-Phosphopantothenoyl-L-cysteine  (cytosol)
   Genes: Z664_RS02345

3. N-[(R)-4'-Phosphopantothenoyl]-L-cysteine carboxy-lyase (rxn02341_c0), EC 4.1.1.36
   H+ + (R)-4'-Phosphopantothenoyl-L-cysteine → CO2 + Phosphopantetheine  (cytosol)
   Genes: Z664_RS02345

4. ATP:pantetheine-4'-phosphate adenylyltransferase (rxn02175_c0), EC 2.7.7.3
   ATP + Phosphopantetheine ⇌ PPi + Dephospho-CoA  (cytosol)
   Genes: Z664_RS01745

5. ATP:dephospho-CoA 3'-phosphotransferase (rxn00100_c0), EC 2.7.1.24
   ATP + Dephospho-CoA → ADP + CoA + H+  (cytosol)
   Genes: Z664_RS01425

6. [Acyl-carrier-protein] 4'-pantetheine-phosphohydrolase (rxn06022_c0), EC 3.1.4.14
   2 H+ + Phosphopantetheine + apo-ACP → H2O + ACP  (cytosol)

7. (R)-4'-Phosphopantothenate:L-cysteine ligase (rxn12512_c0), EC 6.3.2.5, 6.3.2.51
   ATP + L-Cysteine + 4-phosphopantothenate → PPi + AMP + 2 H+ + (R)-4'-Phosphopantothenoyl-L-cysteine  (cytosol)
   Genes: Z664_RS02345

8. 2,3-Dihydroxy-3-methylbutanoate:NADP+ oxidoreductase (isomerizing) (rxn02186_c0), EC 1.1.1.86
   NADPH + H+ + ALCTT → NADP + 2,3-Dihydroxy-isovalerate  (cytosol)

9. 2,3-Dihydroxy-3-methylbutanoate hydro-lyase (rxn00898_c0), EC 4.2.1.9
   2,3-Dihydroxy-isovalerate → H2O + 3-Methyl-2-oxobutanoate  (cytosol)

10. 5,10-Methylenetetrahydrofolate:3-methyl-2-oxobutanoate hydroxymethyltransferase (rxn00912_c0), EC 2.1.2.11
   H2O + 3-Methyl-2-oxobutanoate + 5-10-Methylenetetrahydrofolate ⇌ Tetrahydrofolate + 2-Dehydropantoate  (cytosol)
   Genes: Z664_RS01935

11. (R)-Pantoate:NADP+ 2-oxidoreductase (rxn01790_c0), EC 1.1.1.169
   NADPH + H+ + 2-Dehydropantoate → NADP + Pantoate  (cytosol)